Pyrimidine metabolism (De novo) in Acinetobacter baumannii strain 470.2908
Subsystem of iCN718 strain model 470.2908, a genome-scale metabolic model of Acinetobacter baumannii strain 470.2908. It holds 8 reactions and 7 genes.

reaction | equation | compartment | EC | gene rule | PMID
ASPCT: Aspartate carbamoyltransferase | L-Aspartate + Carbamoyl phosphate <-> N-Carbamoyl-L-aspartate + H+ + Phosphate | cytosol | 2.1.3.2 | ABAYE2578 | -
DHR_1 | N-Carbamoyl-L-aspartate <-> (S)-Dihydroorotate + H2O + H+ | cytosol | - | ABAYE0128 | -
DHORD2: Dihydoorotic acid dehydrogenase (quinone8) | (S)-Dihydroorotate + Ubiquinone-8 -> Orotate C5H3N2O4 + Ubiquinol-8 | cytosol | - | ABAYE1278 | -
ORPT: Orotate phosphoribosyltransferase | Orotidine 5'-phosphate + Diphosphate <-> Orotate C5H3N2O4 + 5-Phospho-alpha-D-ribose 1-diphosphate | cytosol | 2.4.2.10 | ABAYE0144 | -
DHORD5: Dihydroorotic acid (menaquinone-8) | (S)-Dihydroorotate + Menaquinone 8 -> Menaquinol 8 + Orotate C5H3N2O4 | cytosol | - | ABAYE1278 | -
OMPDC: Orotidine-5'-phosphate decarboxylase | H+ + Orotidine 5'-phosphate -> CO2 + UMP C9H11N2O9P | cytosol | 4.1.1.23 | ABAYE2058 | -
NDPK2: Nucleoside-diphosphate kinase (ATP:UDP) | ATP C10H12N5O13P3 + UDP C9H11N2O12P2 <-> ADP C10H12N5O10P2 + UTP C9H11N2O15P3 | cytosol | 2.7.4.6 | ABAYE3267 | -
CTPS1: CTP synthase  NH3 | ATP C10H12N5O13P3 + Ammonium + UTP C9H11N2O15P3 -> ADP C10H12N5O10P2 + CTP C9H12N3O14P3 + 2 H+ + Phosphate | cytosol | 6.3.4.2 | pyrG [ABAYE1667] | -